formaldehyde oxidation II (glutathione-dependent) in an organism or community that the file does not name
Subsystem of UTI89 (PaulineGHG/aucomana), a genome-scale metabolic model of an organism or community that the file does not name. It holds 3 reactions and 3 genes.

- formaldehyde + glutathione → S-(hydroxymethyl)glutathione in the cytosol. S-(hydroxymethyl)glutathione synthase, no gene assigned.
- S-(hydroxymethyl)glutathione + NAD(P)+ → H+ + S-formylglutathione + NAD(P)H in the cytosol. S-(hydroxymethyl)glutathione dehydrogenase, encoded by UTI89_C0376.
- S-formylglutathione + H2O → H+ + formate + glutathione in the cytosol. S-Formylglutathione hydrolase, encoded by (UTI89_C0375) or (UTI89_C2428).

Genes: UTI89_C0376, UTI89_C0375, UTI89_C2428